One subsystem of EMBL GEMs Dialister invisus DSM 15470, a genome-scale metabolic model of Dialister invisus DSM 15470: 57 reactions and 44 genes.
The model file names no subsystems; reactions are grouped by the subsystem or pathway that their identifiers have in BiGG, VMH, KEGG or MetaCyc, so a group may be only a fragment of its pathway.

1. 2 Phosphoglycolate transport inout via proton symport
   H+ [extracellular space] + 2-Phosphoglycolate [extracellular space] ⇌ 2-Phosphoglycolate [cytosol] + H+ [cytosol]

2. 3  AMP transport inout via proton symport
   3'-AMP [extracellular space] + H+ [extracellular space] ⇌ H+ [cytosol] + 3'-AMP [cytosol]

3. 3  CMP transport in via proton symport
   3'-cmp [extracellular space] + H+ [extracellular space] ⇌ H+ [cytosol] + 3'-cmp [cytosol]

4. Guanosine 3  phsophate transport inout via proton symport
   3'-GMP [extracellular space] + H+ [extracellular space] ⇌ H+ [cytosol] + 3'-GMP [cytosol]

5. 3  UMP transport in via proton symport
   3'-UMP [extracellular space] + H+ [extracellular space] ⇌ H+ [cytosol] + 3'-UMP [cytosol]

6. 4-hydroxy-L-threonine transport
   4-Hydroxy-L-threonine [extracellular space] ⇌ 4-Hydroxy-L-threonine [periplasm]

7. 6 Phospho D gluconate transport inout via proton symport
   H+ [extracellular space] + 6-Phospho-D-gluconate [extracellular space] ⇌ 6-Phospho-D-gluconate [cytosol] + H+ [cytosol]

8. L arabinitol transport via passive diffusion
   L Arabinitol [extracellular space] ⇌ L Arabinitol [cytosol]

9. L-arabinose transport via proton symport
   L-Arabinose [extracellular space] + H+ [extracellular space] ⇌ L-Arabinose [cytosol] + H+ [cytosol]

10. L aspartate reversible transport via proton symport
   L-Aspartate [extracellular space] + H+ [extracellular space] ⇌ L-Aspartate [cytosol] + H+ [cytosol]
   Genes: WP_040381549.1

11. Cadmium transport out via ABC system, EC 3.6.3.46
   ATP [cytosol] + Cadmium [cytosol] + H2O [cytosol] → ADP [cytosol] + H+ [cytosol] + Phosphate [cytosol] + Cadmium [extracellular space]
   Genes: GCWU000321_RS05665 [WP_040381367_1]

12. Choline transport via ABC system
   ATP [cytosol] + H2O [cytosol] + Choline [extracellular space] → ADP [cytosol] + Choline [cytosol] + H+ [cytosol] + Phosphate [cytosol]
   Genes: GCWU000321_RS08320 [WP_007070785_1] and WP_040382098.1

13. Cobalt transport via ABC system
   ATP [cytosol] + H2O [cytosol] + Co2+ [extracellular space] → ADP [cytosol] + Co2+ [cytosol] + H+ [cytosol] + Phosphate [cytosol]
   Genes: GCWU000321_RS04750 [WP_007069957_1] and GCWU000321_RS04755 [WP_007069958_1] and GCWU000321_RS04760 [WP_007069959_1]

14. COAt
   Coenzyme A [extracellular space] ⇌ Coenzyme A [cytosol]

15. L-carnitine transport via ABC system
   ATP [cytosol] + H2O [cytosol] + L-Carnitine [extracellular space] → ADP [cytosol] + L-Carnitine [cytosol] + H+ [cytosol] + Phosphate [cytosol]
   Genes: GCWU000321_RS08320 [WP_007070785_1] and WP_040382098.1

16. Copper export via ATPase, EC 3.6.3.4
   ATP [cytosol] + Cu2+ [cytosol] + H2O [cytosol] → ADP [cytosol] + H+ [cytosol] + Phosphate [cytosol] + Cu2+ [extracellular space]
   Genes: GCWU000321_RS05370 [WP_007070093_1]

17. D-alanine transport via proton symport
   D-Alanine [extracellular space] + H+ [extracellular space] ⇌ D-Alanine [cytosol] + H+ [cytosol]
   Genes: GCWU000321_RS05850 [WP_007070207_1] or GCWU000321_RS07795 [WP_007070653_1] or GCWU000321_RS03910 [WP_040381248_1]

18. Dodecanoate transport via proton symport
   Dodecanoate (n-C12:0) [periplasm] + H+ [periplasm] → Dodecanoate (n-C12:0) [cytosol] + H+ [cytosol]

19. D-serine transport via proton symport
   H+ [extracellular space] + D-Serine [extracellular space] ⇌ H+ [cytosol] + D-Serine [cytosol]
   Genes: GCWU000321_RS07795 [WP_007070653_1]

20. Iron (II) transport via ABC system
   ATP [cytosol] + H2O [cytosol] + Fe2+ [extracellular space] → ADP [cytosol] + Fe2+ [cytosol] + H+ [cytosol] + Phosphate [cytosol]
   Genes: ychF [WP_007069032_1] or obgE [WP_040381700_1]

21. Iron (III) transport via ABC system, EC 3.6.3.30
   ATP [cytosol] + H2O [cytosol] + Fe3+ [extracellular space] → ADP [cytosol] + Fe3+ [cytosol] + H+ [cytosol] + Phosphate [cytosol]
   Genes: (GCWU000321_RS07670 [WP_007070624_1] and GCWU000321_RS07680 [WP_007070626_1] and GCWU000321_RS07905 [WP_007070680_1]) or (GCWU000321_RS07670 [WP_007070624_1] and GCWU000321_RS07680 [WP_007070626_1] and WP_083786271.1) or (GCWU000321_RS07670 [WP_007070624_1] and GCWU000321_RS07905 [WP_007070680_1] and GCWU000321_RS07910 [WP_007070681_1]) or (GCWU000321_RS07670 [WP_007070624_1] and GCWU000321_RS07910 [WP_007070681_1] and WP_083786271.1)

22. Folate transport via proton simport
   H+ [extracellular space] + Folate [extracellular space] ⇌ H+ [cytosol] + Folate [cytosol]

23. Galactitol transport via PEP:Pyr PTS
   Phosphoenolpyruvate [cytosol] + Galactitol [extracellular space] → Galactitol 1-phosphate [cytosol] + Pyruvate [cytosol]

24. D-glucuronate transport via proton symport, reversible
   D-Glucuronate [extracellular space] + H+ [extracellular space] ⇌ D-Glucuronate [cytosol] + H+ [cytosol]

25. L-glutamine transport via ABC system, EC 3.6.3.21
   ATP [cytosol] + H2O [cytosol] + L-Glutamine [extracellular space] → ADP [cytosol] + L-Glutamine [cytosol] + H+ [cytosol] + Phosphate [cytosol]
   Genes: (GCWU000321_RS00810 [WP_007069159_1] and GCWU000321_RS02280 [WP_007069463_1] and WP_040381832.1) or (GCWU000321_RS03815 [WP_007069774_1] and GCWU000321_RS03820 [WP_007069775_1] and GCWU000321_RS03825 [WP_007069776_1] and GCWU000321_RS03810 [WP_040381242_1])

26. L-glutamate transport via ABC system, EC 3.6.3.21
   ATP [cytosol] + H2O [cytosol] + L-Glutamate [extracellular space] → ADP [cytosol] + L-Glutamate [cytosol] + H+ [cytosol] + Phosphate [cytosol]
   Genes: GCWU000321_RS03370 [WP_007069675_1] and WP_040381832.1

27. L glutamate transport via proton symport  reversible
   L-Glutamate [extracellular space] + H+ [extracellular space] ⇌ L-Glutamate [cytosol] + H+ [cytosol]
   Genes: WP_040381549.1

28. Na+/glutamate symport
   L-Glutamate [extracellular space] + Sodium [extracellular space] → L-Glutamate [cytosol] + Sodium [cytosol]
   Genes: WP_040381549.1

29. Glycine betaine transport via ABC system
   ATP [cytosol] + H2O [cytosol] + Glycine betaine [extracellular space] → ADP [cytosol] + Glycine betaine [cytosol] + H+ [cytosol] + Phosphate [cytosol]
   Genes: GCWU000321_RS08320 [WP_007070785_1] and WP_040382098.1

30. Glycine betaine transport via proton symport, reversible
   Glycine betaine [extracellular space] + H+ [extracellular space] ⇌ Glycine betaine [cytosol] + H+ [cytosol]

31. Hexadecanoate transport via proton symport
   H+ [periplasm] + Hexadecanoate (n-C16:0) [periplasm] → H+ [cytosol] + Hexadecanoate (n-C16:0) [cytosol]

32. L histidine reversible transport via proton symport
   H+ [extracellular space] + L-Histidine [extracellular space] ⇌ H+ [cytosol] + L-Histidine [cytosol]

33. Indoleacetaldehyde transport  extracellular
   Indole 3 acetaldehyde [cytosol] ⇌ Indole 3 acetaldehyde [extracellular space]

34. L isoleucine reversible transport via proton symport
   H+ [extracellular space] + L-Isoleucine [extracellular space] ⇌ H+ [cytosol] + L-Isoleucine [cytosol]
   Genes: brnQ [WP_040381406_1] or (WP_007070605.1 and GCWU000321_RS07595 [WP_007070606_1])

35. L leucine reversible transport via proton symport
   H+ [extracellular space] + L-Leucine [extracellular space] ⇌ H+ [cytosol] + L-Leucine [cytosol]
   Genes: brnQ [WP_040381406_1] or (WP_007070605.1 and GCWU000321_RS07595 [WP_007070606_1])

36. Malate HNa lactate antiporter
   L-Lactate [cytosol] + Sodium [cytosol] + 2 H+ [extracellular space] + L-Malate [extracellular space] → 2 H+ [cytosol] + L-Malate [cytosol] + L-Lactate [extracellular space] + Sodium [extracellular space]
   Genes: GCWU000321_RS03295 [WP_040381185_1]

37. Malate transport via diffusion (periplasm to cytosol)
   H+ [periplasm] + L-Malate [periplasm] ⇌ H+ [cytosol] + L-Malate [cytosol]

38. MAN1P transport inout via proton symport
   H+ [extracellular space] + D-Mannose 1-phosphate [extracellular space] ⇌ H+ [cytosol] + D-Mannose 1-phosphate [cytosol]

39. L-methionine transport via ABC system
   ATP [cytosol] + H2O [cytosol] + L-Methionine [extracellular space] → ADP [cytosol] + H+ [cytosol] + L-Methionine [cytosol] + Phosphate [cytosol]
   Genes: GCWU000321_RS01215 [WP_007069242_1] and GCWU000321_RS01220 [WP_007069243_1] and GCWU000321_RS07765 [WP_007070646_1]

40. Magnesium transport via ABC system, EC 3.6.3.2
   ATP [cytosol] + H2O [cytosol] + Magnesium [extracellular space] → ADP [cytosol] + H+ [cytosol] + Magnesium [cytosol] + Phosphate [cytosol]
   Genes: GCWU000321_RS06035 [WP_040381403_1]

41. Manganese transport via ABC system, EC 3.6.3.35
   ATP [cytosol] + H2O [cytosol] + Mn2+ [extracellular space] → ADP [cytosol] + H+ [cytosol] + Mn2+ [cytosol] + Phosphate [cytosol]
   Genes: GCWU000321_RS06560 [WP_007070370_1] and GCWU000321_RS06565 [WP_007070371_1] and GCWU000321_RS06570 [WP_007070372_1] and GCWU000321_RS06555 [WP_040381445_1]

42. Nickel transport via ABC system, EC 3.6.3.24
   ATP [cytosol] + H2O [cytosol] + Nickel [extracellular space] → ADP [cytosol] + H+ [cytosol] + Nickel [cytosol] + Phosphate [cytosol]

43. Octadecanoate transport via proton symport
   H+ [periplasm] + Octadecanoate (n-C18:0) [periplasm] → H+ [cytosol] + Octadecanoate (n-C18:0) [cytosol]

44. Octadecenoate transport via proton symport
   H+ [periplasm] + Octadecenoate (n-C18:1) [periplasm] → H+ [cytosol] + Octadecenoate (n-C18:1) [cytosol]

45. L-proline transport via ABC system
   ATP [cytosol] + H2O [cytosol] + L-Proline [extracellular space] → ADP [cytosol] + H+ [cytosol] + Phosphate [cytosol] + L-Proline [cytosol]
   Genes: GCWU000321_RS08320 [WP_007070785_1] and WP_040382098.1

46. Putrescine transport via ABC system, EC 3.6.3.31
   ATP [cytosol] + H2O [cytosol] + Putrescine [extracellular space] → ADP [cytosol] + H+ [cytosol] + Phosphate [cytosol] + Putrescine [cytosol]
   Genes: GCWU000321_RS05755 [WP_007070183_1] and GCWU000321_RS05760 [WP_007070184_1] and GCWU000321_RS05765 [WP_007070185_1] and GCWU000321_RS05775 [WP_007070187_1]

47. QUINtex
   Quinate [extracellular space] ⇌ Quinate [periplasm]

48. Raffinose transport in via proton symport
   H+ [extracellular space] + Raffinose [extracellular space] → H+ [cytosol] + Raffinose [cytosol]

49. Spermidine transport via ABC system, EC 3.6.3.31
   ATP [cytosol] + H2O [cytosol] + Spermidine [extracellular space] → ADP [cytosol] + H+ [cytosol] + Phosphate [cytosol] + Spermidine [cytosol]
   Genes: GCWU000321_RS05755 [WP_007070183_1] and GCWU000321_RS05760 [WP_007070184_1] and GCWU000321_RS05765 [WP_007070185_1] and GCWU000321_RS05775 [WP_007070187_1]

50. Sulfur diffusion
   Sulfur [extracellular space] ⇌ Sulfur [cytosol]
   Genes: none (spontaneous)

51. Sucrose transport via PEP:Pyr PTS
   Phosphoenolpyruvate [cytosol] + Sucrose [extracellular space] → Pyruvate [cytosol] + Sucrose 6-phosphate [cytosol]

52. Sulfoacetate transport via ABC system
   ATP [cytosol] + H2O [cytosol] + Sulfoacetate [extracellular space] → ADP [cytosol] + H+ [cytosol] + Phosphate [cytosol] + Sulfoacetate [cytosol]

53. L tryptophan reversible transport via proton symport
   H+ [extracellular space] + L-Tryptophan [extracellular space] ⇌ H+ [cytosol] + L-Tryptophan [cytosol]

54. Tetradecanoate transport via proton symport
   H+ [periplasm] + Tetradecanoate (n-C14:0) [periplasm] → H+ [cytosol] + Tetradecanoate (n-C14:0) [cytosol]

55. Uracil transport in via proton symport
   H+ [extracellular space] + Uracil [extracellular space] → H+ [cytosol] + Uracil [cytosol]
   Genes: uraA [WP_040381376_1]

56. L valine reversible transport via proton symport
   H+ [extracellular space] + L-Valine [extracellular space] ⇌ H+ [cytosol] + L-Valine [cytosol]
   Genes: brnQ [WP_040381406_1] or (WP_007070605.1 and GCWU000321_RS07595 [WP_007070606_1])

57. Xanthine transport in via proton symport
   H+ [extracellular space] + Xanthine [extracellular space] → H+ [cytosol] + Xanthine [cytosol]
   Genes: GCWU000321_RS06010 [WP_040381400_1]

Genes: WP_040381549.1, GCWU000321_RS05665, GCWU000321_RS08320, WP_040382098.1, GCWU000321_RS04750, GCWU000321_RS04755, GCWU000321_RS04760, GCWU000321_RS05370, GCWU000321_RS05850, GCWU000321_RS07795, GCWU000321_RS03910, ychF, obgE, GCWU000321_RS07670, GCWU000321_RS07680, GCWU000321_RS07905, WP_083786271.1, GCWU000321_RS07910, GCWU000321_RS00810, GCWU000321_RS02280, WP_040381832.1, GCWU000321_RS03815, GCWU000321_RS03820, GCWU000321_RS03825, GCWU000321_RS03810, GCWU000321_RS03370, brnQ, WP_007070605.1, GCWU000321_RS07595, GCWU000321_RS03295, GCWU000321_RS01215, GCWU000321_RS01220, GCWU000321_RS07765, GCWU000321_RS06035, GCWU000321_RS06560, GCWU000321_RS06565, GCWU000321_RS06570, GCWU000321_RS06555, GCWU000321_RS05755, GCWU000321_RS05760, GCWU000321_RS05765, GCWU000321_RS05775, uraA, GCWU000321_RS06010

Subsystem: Transport